One subsystem of myb71 (jotech/gapseq), a genome-scale metabolic model of an organism or community that the file does not name: 5 reactions and 19 genes.

reaction | equation | compartment | EC | gene rule | PMID
Benzaldehyde:NAD+ oxidoreductase | H2O + NAD + Benzaldehyde ⇌ 2 H+ + NADH + Benzoate | cytosol | 1.2.1.29 | MYb71_1_2085 or MYb71_1_2136 or MYb71_1_215 or MYb71_1_2166 or MYb71_1_2579 or MYb71_1_410 or MYb71_1_601 or MYb71_1_948 or MYb71_2_1016 or MYb71_2_1409 or MYb71_2_1903 or MYb71_2_2113 or MYb71_2_260 or MYb71_2_451 or MYb71_2_757 | -
Gentisate aldehyde:NAD+ oxidoreductase | H2O + NAD + Gentisate aldehyde ⇌ 2 H+ + NADH + Gentisate | cytosol | 1.2.1.29 | MYb71_1_2136 or MYb71_1_215 or MYb71_1_2166 or MYb71_1_2579 or MYb71_1_410 or MYb71_1_601 or MYb71_1_948 or MYb71_2_1016 or MYb71_2_1409 or MYb71_2_1903 or MYb71_2_2113 or MYb71_2_260 or MYb71_2_451 or MYb71_2_757 | -
4-Hydroxyphenylacetaldehyde:NAD+ oxidoreductase | H2O + NAD + 4-Hydroxyphenylacetaldehyde ⇌ 2 H+ + NADH + 4-Hydroxyphenylacetate | cytosol | 1.2.1.5 | MYb71_1_2136 or MYb71_1_215 or MYb71_1_2166 or MYb71_1_2579 or MYb71_1_410 or MYb71_1_601 or MYb71_1_948 or MYb71_2_1016 or MYb71_2_1409 or MYb71_2_1903 or MYb71_2_2113 or MYb71_2_260 or MYb71_2_451 or MYb71_2_757 | -
3,4-Dihydroxyphenylacetaldehyde:NAD+ oxidoreductase | H2O + NAD + Protocatechuatealdehyde ⇌ 2 H+ + NADH + Homoprotocatechuate | cytosol | 1.2.1.3 | MYb71_1_2085 or MYb71_1_209 or MYb71_1_2136 or MYb71_1_215 or MYb71_1_2166 or MYb71_1_2357 or MYb71_1_2579 or MYb71_1_410 or MYb71_1_601 or MYb71_1_948 or MYb71_2_1016 or MYb71_2_1409 or MYb71_2_1903 or MYb71_2_2012 or MYb71_2_2113 or MYb71_2_260 or MYb71_2_451 or MYb71_2_757 or MYb71_2_917 | -
p-cumic aldehyde:NAD+ oxidoreductase | H2O + NAD + Cuminaldehyde ⇌ 2 H+ + NADH + p-Cumate | cytosol | 1.2.1.29 | MYb71_1_2136 or MYb71_1_215 or MYb71_1_2166 or MYb71_1_2579 or MYb71_1_410 or MYb71_1_601 or MYb71_1_948 or MYb71_2_1016 or MYb71_2_1409 or MYb71_2_1903 or MYb71_2_2113 or MYb71_2_260 or MYb71_2_451 or MYb71_2_757 | -

Genes: MYb71_1_2085, MYb71_1_2136, MYb71_1_215, MYb71_1_2166, MYb71_1_2579, MYb71_1_410, MYb71_1_601, MYb71_1_948, MYb71_2_1016, MYb71_2_1409, MYb71_2_1903, MYb71_2_2113, MYb71_2_260, MYb71_2_451, MYb71_2_757, MYb71_1_209, MYb71_1_2357, MYb71_2_2012, MYb71_2_917

Subsystem: (-)-dehydrodiconiferyl alcohol degradation